Valine, leucine and isoleucine degradation in Clostridioides difficile R20291
Subsystem of Clostridium difficile R20291 (csbl/Jenior_CdifficileGENRE_2021), a genome-scale metabolic model of Clostridioides difficile R20291. It holds 7 reactions and 5 genes.
The model file names no subsystems; reactions are grouped by the subsystem or pathway that their identifiers have in BiGG, VMH, KEGG or MetaCyc, so a group may be only a fragment of its pathway.

1. acetyl-CoA:propanoyl-CoA 2-C-acetyltransferase (rxn00676_c), EC 2.3.1.16, 2.3.1.9
   Acetyl-CoA + Propionyl-CoA <-> CoA + 2-Methylacetoacetyl-CoA  (cytosol)
   Genes: 645463.3.peg.2970

2. Leucine aminotransferase (rxn00804_c), EC 1.4.1.9
   H2O + NAD + L-Leucine -> NADH + NH3 + H+ + 4MOP  (cytosol)

3. 4-methyl-2-oxopentanoate oxidoreductase (rxn14152_c), EC 1.2.7.7
   CoA + 4MOP + 2 Oxidizedferredoxin -> CO2 + H+ + Isovaleryl-CoA + 2 Reducedferredoxin  (cytosol)
   Genes: 645463.3.peg.1421

4. L-Leucine:2-oxoglutarate aminotransferase (rxn00806_c), EC 2.6.1.42, 2.6.1.6, 2.6.1.67
   2-Oxoglutarate + L-Leucine <-> L-Glutamate + 4MOP  (cytosol)
   Genes: 645463.3.peg.2255 or 645463.3.peg.2553
   KEGG R01090

5. L-valine aminotransferase (R01214_c)
   2-Oxoglutarate + L-Valine <-> L-Glutamate + 3-Methyl-2-oxobutanoate  (cytosol)
   Genes: 645463.3.peg.1421
   KEGG R01214

6. L-isoleucine aminotransferase (rxn01575_c), EC 2.6.1.42
   2-Oxoglutarate + L-Isoleucine <-> L-Glutamate + 3MOP  (cytosol)
   Genes: 645463.3.peg.1421

7. Methylmalonyl-CoA isomerase (rxn00602_c), EC 5.4.99.2
   Succinyl-CoA <-> D-methylmalonyl-CoA  (cytosol)
   Genes: 645463.3.peg.976

Genes: 645463.3.peg.2970, 645463.3.peg.1421, 645463.3.peg.976, 645463.3.peg.2255, 645463.3.peg.2553